SRR9220675.asm1 (Gibbons-Lab/2021_microbiome_course_data): Transport, extracellular
Organism: an organism or community that the file does not name
30 reactions and 34 genes.
The model file names no subsystems; reactions are grouped by the subsystem or pathway that their identifiers have in BiGG, VMH, KEGG or MetaCyc, so a group may be only a fragment of its pathway.

- L Arabinitol [extracellular space] <=> L Arabinitol [cytosol]. L arabinitol transport via passive diffusion, no gene assigned.
- Acetaldehyde [extracellular space] <=> Acetaldehyde [cytosol]. Acetaldehyde reversible transport, spontaneous (no gene).
- N-Acetyl-D-mannosamine [extracellular space] + Phosphoenolpyruvate [cytosol] => N-Acetyl-D-mannosamine 6-phosphate [cytosol] + Pyruvate [cytosol]. N-acetyl-D-mannosamine transport via PTS, encoded by k141_94_16 or k141_95_33.
- Benzoate [extracellular space] <=> Benzoate [cytosol]. Benzoate transport (diffusion), spontaneous (no gene).
- CO2 [extracellular space] <=> CO2 [cytosol]. CO2 transporter via diffusion, spontaneous (no gene).
- Cytidine [extracellular space] + Sodium [extracellular space] => Cytidine [cytosol] + Sodium [cytosol]. Cytidine transport in via sodium symport, no gene assigned.
- ATP [cytosol] + Deoxyribose [extracellular space] + H2O [cytosol] => ADP [cytosol] + Deoxyribose [cytosol] + H+ [cytosol] + Phosphate [cytosol]. Deoxyribose transport via ABC system, encoded by k141_5_24.
- H+ [extracellular space] + D-Lactate [extracellular space] => H+ [cytosol] + D-Lactate [cytosol]. D lactate transport via proton symport, encoded by k141_79_15.
- Fe2+ [extracellular space] => Fe2+ [cytosol]. Iron  II  transport, encoded by k141_2_17 or k141_4_13 or k141_67_8 or k141_67_9.
- Formate [cytosol] => Formate [extracellular space]. Formate transport via diffusion, encoded by k141_91_27.
- D-Fructose [extracellular space] + Phosphoenolpyruvate [cytosol] => D-Fructose 6-phosphate [cytosol] + Pyruvate [cytosol]. Fructose transport via PEP:Pyr PTS (f6p generating), encoded by k141_95_35 or (k141_66_74 and k141_90_3) or (k141_90_5 and k141_95_35) or (k141_65_3 and k141_65_4 and k141_65_5) or (k141_65_4 and k141_90_3 and k141_90_5) or (k141_65_4 and k141_66_74 and k141_73_12 and k141_82_19).
- D-Glyceraldehyde [extracellular space] <=> D-Glyceraldehyde [cytosol]. Glyceraldehyde facilitated diffusion, encoded by k141_67_21.
- Glycolate [extracellular space] + H+ [extracellular space] => Glycolate [cytosol] + H+ [cytosol]. Glycolate transport via proton symport, reversible, encoded by k141_79_16.
- Glycerol [cytosol] <=> Glycerol [extracellular space]. Glycerol transport via channel, encoded by k141_67_21.
- Guanine [extracellular space] <=> Guanine [cytosol]. Guanine transport, encoded by k141_67_30.
- Guanine [extracellular space] + H+ [extracellular space] => Guanine [cytosol] + H+ [cytosol]. Guanine reversible transport via proton symport, encoded by k141_19_27.
- H2O [extracellular space] <=> H2O [cytosol]. H2O transport via diffusion, encoded by k141_67_21 (can also be spontaneous).
- H+ [extracellular space] + Hypoxanthine [extracellular space] => H+ [cytosol] + Hypoxanthine [cytosol]. Hypoxanthine reversible transport via proton symport, encoded by k141_19_27.
- H+ [extracellular space] + L-Lactate [extracellular space] => H+ [cytosol] + L-Lactate [cytosol]. L lactate reversible transport via proton symport, encoded by k141_35_12 or k141_79_16 or (k141_79_15 and k141_79_16).
- H+ [extracellular space] + Sodium [cytosol] => H+ [cytosol] + Sodium [extracellular space]. Sodium proton antiporter  HNA is 11, encoded by k141_40_21 or k141_66_49 or k141_79_19 or k141_91_35.
- Octadecenoate (n-C18:1) [extracellular space] <=> Octadecenoate (n-C18:1) [cytosol]. Octadecenoate  n C181  transport in via uniport, no gene assigned.
- Phenylacetaldehyde [cytosol] <=> Phenylacetaldehyde [extracellular space]. Phenylacetaldehyde transport  extracellular, no gene assigned.
- Protoheme [extracellular space] <=> Protoheme [cytosol]. Heme transport, encoded by k141_66_3.
- H+ [extracellular space] + Phosphate [extracellular space] => H+ [cytosol] + Phosphate [cytosol]. Phosphate reversible transport via symport, encoded by k141_22_33.
- H+ [extracellular space] + Pyruvate [extracellular space] => H+ [cytosol] + Pyruvate [cytosol]. Pyruvate transport in via proton symport, encoded by k141_6_8.
- H+ [extracellular space] + Spermidine [cytosol] => H+ [cytosol] + Spermidine [extracellular space]. Spermidine transport in via proton antiport, no gene assigned.
- Thymine [extracellular space] <=> Thymine [cytosol]. Thymine reversible transport via facilated diffusion, encoded by k141_67_30.
- Uracil [extracellular space] <=> Uracil [cytosol]. Uracil transport via facilated diffusion, encoded by k141_19_31 or k141_67_30.
- Urea [extracellular space] <=> Urea [cytosol]. Urea transport via facilitate diffusion, encoded by k141_67_21.
- D-Xylose [extracellular space] <=> D-Xylose [cytosol]. D xylose reversible transport, encoded by k141_66_72 and k141_73_12 and k141_82_16 and k141_82_17.

Genes: k141_94_16, k141_95_33, k141_5_24, k141_79_15, k141_2_17, k141_4_13, k141_67_8, k141_67_9, k141_91_27, k141_95_35, k141_66_74, k141_90_3, k141_90_5, k141_65_3, k141_65_4, k141_65_5, k141_73_12, k141_82_19, k141_67_21, k141_79_16, k141_67_30, k141_19_27, k141_35_12, k141_40_21, k141_66_49, k141_79_19, k141_91_35, k141_66_3, k141_22_33, k141_6_8, k141_19_31, k141_66_72, k141_82_16, k141_82_17